One subsystem of KBase model GCF_000018685.1, a genome-scale metabolic model of Lachnoclostridium phytofermentans ISDg: 7 reactions and 5 genes.
The model file names no subsystems; reactions are grouped by the subsystem or pathway that their identifiers have in BiGG, VMH, KEGG or MetaCyc, so a group may be only a fragment of its pathway.

- H2O + NAD + D-Erythrose4-phosphate -> NADH + 2 H+ + 4-Phosphoerythronate in the cytosol. D-erythrose 4-phosphate:NAD+ oxidoreductase (EC 1.2.1.72), encoded by CPHY_RS14890 and CPHY_RS11525.
- ATP + Pyridoxal <-> ADP + Pyridoxal phosphate + H+ in the cytosol. ATP:pyridoxal 5'-phosphotransferase (EC 2.7.1.35), encoded by CPHY_RS19210.
- H2O + 4-(Phosphonooxy)-threonine -> Phosphate + 4-Hydroxy-L-threonine in the cytosol. O-Phospho-4-hydroxy-L-threonine phospho-lyase (adding water) (EC 4.2.3.1), encoded by CPHY_RS18205.
- ATP + Pyridoxol <-> ADP + H+ + Pyridoxine phosphate in the cytosol. ATP:pyridoxine 5'-phosphotransferase (EC 2.7.1.-, 2.7.1.35), encoded by CPHY_RS19210.
- ATP + PM <-> ADP + H+ + Pyridoxamine phosphate in the cytosol. ATP:pyridoxal 5'-phosphotransferase (EC 2.7.1.35), encoded by CPHY_RS19210.
- 2-Oxoglutarate + 4-(Phosphonooxy)-threonine <-> L-Glutamate + 2-Oxo-3-hydroxy-4-phosphobutanoate in the cytosol. O-Phospho-4-hydroxy-L-threonine:2-oxoglutarate aminotransferase (EC 2.6.1.52), encoded by CPHY_RS17520.
- L-Glutamine + Glyceraldehyde3-phosphate + D-Ribulose5-phosphate -> 3 H2O + Phosphate + Pyridoxal phosphate + L-Glutamate + H+ in the cytosol. Pyridoxal 5-phosphate synthase, no gene assigned.

Genes: CPHY_RS14890, CPHY_RS11525, CPHY_RS19210, CPHY_RS18205, CPHY_RS17520

Subsystem: Vitamin B6 metabolism